# Fatty acid metabolism - Streptomyces buecherae
KEGG pathway sby01212
Organism: Streptomyces buecherae (Prokaryotes > Bacteria > Actinomycetota > Streptomyces)
Derived from the reference map by orthology, which does not show that the pathway is active here.
Class: Pathway map

[beta-Oxidation (module M00087, complete in this genome)]
1. Palmitoyl-CoA => trans-Hexadec-2-enoyl-CoA. Palmitoyl-CoA + FAD <=> trans-Hexadec-2-enoyl-CoA + FADH2 (R01279, EC 1.3.8.7, 1.3.8.8). Catalysed by acyl-CoA dehydrogenase: H7H31_05185, H7H31_06615; long-chain-acyl-CoA dehydrogenase: H7H31_23470, H7H31_29915.
2. trans-Hexadec-2-enoyl-CoA <=> (S)-3-Hydroxyhexadecanoyl-CoA. (S)-3-Hydroxyhexadecanoyl-CoA <=> trans-Hexadec-2-enoyl-CoA + H2O (R04738, EC 4.2.1.17). Catalysed by enoyl-CoA hydratase: H7H31_08700; 3-hydroxyacyl-CoA dehydrogenase / enoyl-CoA hydratase / 3-hydroxybutyryl-CoA epimerase: H7H31_29925.
3. (S)-3-Hydroxyhexadecanoyl-CoA <=> 3-Oxopalmitoyl-CoA. (S)-3-Hydroxyhexadecanoyl-CoA + NAD+ <=> 3-Oxopalmitoyl-CoA + NADH + H+ (R04737, EC 1.1.1.35). Catalysed by 3-hydroxyacyl-CoA dehydrogenase / enoyl-CoA hydratase / 3-hydroxybutyryl-CoA epimerase: H7H31_29925.
4. 3-Oxopalmitoyl-CoA <=> Tetradecanoyl-CoA + Acetyl-CoA. Tetradecanoyl-CoA + Acetyl-CoA <=> CoA + 3-Oxopalmitoyl-CoA (R03991, EC 2.3.1.16). Catalysed by acetyl-CoA acyltransferase: H7H31_06490.
5. Tetradecanoyl-CoA => trans-Tetradec-2-enoyl-CoA. Tetradecanoyl-CoA + FAD <=> trans-Tetradec-2-enoyl-CoA + FADH2 (R03990, EC 1.3.8.7, 1.3.8.8). Catalysed by acyl-CoA dehydrogenase: H7H31_05185, H7H31_06615; long-chain-acyl-CoA dehydrogenase: H7H31_23470, H7H31_29915.
6. trans-Tetradec-2-enoyl-CoA <=> (S)-3-Hydroxytetradecanoyl-CoA. (S)-3-Hydroxytetradecanoyl-CoA <=> trans-Tetradec-2-enoyl-CoA + H2O (R04740, EC 4.2.1.17). Catalysed by enoyl-CoA hydratase: H7H31_08700; 3-hydroxyacyl-CoA dehydrogenase / enoyl-CoA hydratase / 3-hydroxybutyryl-CoA epimerase: H7H31_29925.
7. (S)-3-Hydroxytetradecanoyl-CoA <=> 3-Oxotetradecanoyl-CoA. (S)-3-Hydroxytetradecanoyl-CoA + NAD+ <=> 3-Oxotetradecanoyl-CoA + NADH (R04739, EC 1.1.1.35). Catalysed by 3-hydroxyacyl-CoA dehydrogenase / enoyl-CoA hydratase / 3-hydroxybutyryl-CoA epimerase: H7H31_29925.
8. 3-Oxotetradecanoyl-CoA <=> Lauroyl-CoA + Acetyl-CoA. Lauroyl-CoA + Acetyl-CoA <=> CoA + 3-Oxotetradecanoyl-CoA (R03858, EC 2.3.1.16). Catalysed by acetyl-CoA acyltransferase: H7H31_06490.
9. Lauroyl-CoA => 2-trans-Dodecenoyl-CoA. Lauroyl-CoA + FAD <=> 2-trans-Dodecenoyl-CoA + FADH2 (R03857, EC 1.3.8.7, 1.3.8.8). Catalysed by acyl-CoA dehydrogenase: H7H31_05185, H7H31_06615; long-chain-acyl-CoA dehydrogenase: H7H31_23470, H7H31_29915.
10. 2-trans-Dodecenoyl-CoA <=> (S)-3-Hydroxydodecanoyl-CoA. (S)-3-Hydroxydodecanoyl-CoA <=> 2-trans-Dodecenoyl-CoA + H2O (R04170, EC 4.2.1.17). Catalysed by enoyl-CoA hydratase: H7H31_08700; 3-hydroxyacyl-CoA dehydrogenase / enoyl-CoA hydratase / 3-hydroxybutyryl-CoA epimerase: H7H31_29925.
11. (S)-3-Hydroxydodecanoyl-CoA <=> 3-Oxododecanoyl-CoA. (S)-3-Hydroxydodecanoyl-CoA + NAD+ <=> 3-Oxododecanoyl-CoA + NADH + H+ (R04741, EC 1.1.1.35). Catalysed by 3-hydroxyacyl-CoA dehydrogenase / enoyl-CoA hydratase / 3-hydroxybutyryl-CoA epimerase: H7H31_29925.
12. 3-Oxododecanoyl-CoA <=> Decanoyl-CoA + Acetyl-CoA. Decanoyl-CoA + Acetyl-CoA <=> CoA + 3-Oxododecanoyl-CoA (R04742, EC 2.3.1.16). Catalysed by acetyl-CoA acyltransferase: H7H31_06490.
13. Decanoyl-CoA => trans-Dec-2-enoyl-CoA. Decanoyl-CoA + FAD <=> trans-Dec-2-enoyl-CoA + FADH2 (R04754, EC 1.3.8.7, 1.3.8.8). Catalysed by acyl-CoA dehydrogenase: H7H31_05185, H7H31_06615; long-chain-acyl-CoA dehydrogenase: H7H31_23470, H7H31_29915.
14. trans-Dec-2-enoyl-CoA <=> (S)-Hydroxydecanoyl-CoA. (S)-Hydroxydecanoyl-CoA <=> trans-Dec-2-enoyl-CoA + H2O (R04744, EC 4.2.1.17). Catalysed by enoyl-CoA hydratase: H7H31_08700; 3-hydroxyacyl-CoA dehydrogenase / enoyl-CoA hydratase / 3-hydroxybutyryl-CoA epimerase: H7H31_29925.
15. (S)-Hydroxydecanoyl-CoA <=> 3-Oxodecanoyl-CoA. Reaction R04743. No gene is listed for this step.
16. 3-Oxodecanoyl-CoA <=> Octanoyl-CoA + Acetyl-CoA. Octanoyl-CoA + Acetyl-CoA <=> CoA + 3-Oxodecanoyl-CoA (R03778, EC 2.3.1.16). Catalysed by acetyl-CoA acyltransferase: H7H31_06490.
17. Octanoyl-CoA => trans-Oct-2-enoyl-CoA. Octanoyl-CoA + FAD <=> trans-Oct-2-enoyl-CoA + FADH2 (R03777, EC 1.3.8.7, 1.3.8.8). Catalysed by acyl-CoA dehydrogenase: H7H31_05185, H7H31_06615; long-chain-acyl-CoA dehydrogenase: H7H31_23470, H7H31_29915.
18. trans-Oct-2-enoyl-CoA <=> (S)-3-Hydroxyoctanoyl-CoA. (S)-3-Hydroxyoctanoyl-CoA <=> trans-Oct-2-enoyl-CoA + H2O (R04746, EC 4.2.1.17). Catalysed by enoyl-CoA hydratase: H7H31_08700; 3-hydroxyacyl-CoA dehydrogenase / enoyl-CoA hydratase / 3-hydroxybutyryl-CoA epimerase: H7H31_29925.
19. (S)-3-Hydroxyoctanoyl-CoA <=> 3-Oxooctanoyl-CoA. (S)-3-Hydroxyoctanoyl-CoA + NAD+ <=> 3-Oxooctanoyl-CoA + NADH + H+ (R04745, EC 1.1.1.35). Catalysed by 3-hydroxyacyl-CoA dehydrogenase / enoyl-CoA hydratase / 3-hydroxybutyryl-CoA epimerase: H7H31_29925.
20. 3-Oxooctanoyl-CoA <=> Hexanoyl-CoA + Acetyl-CoA. Hexanoyl-CoA + Acetyl-CoA <=> CoA + 3-Oxooctanoyl-CoA (R04747, EC 2.3.1.16). Catalysed by acetyl-CoA acyltransferase: H7H31_06490.
21. Hexanoyl-CoA => trans-Hex-2-enoyl-CoA. Hexanoyl-CoA + FAD <=> trans-Hex-2-enoyl-CoA + FADH2 (R04751, EC 1.3.8.1, 1.3.8.7, 1.3.8.8). Catalysed by butyryl-CoA dehydrogenase: H7H31_02535; acyl-CoA dehydrogenase: H7H31_05185, H7H31_06615; long-chain-acyl-CoA dehydrogenase: H7H31_23470, H7H31_29915.
22. trans-Hex-2-enoyl-CoA <=> (S)-Hydroxyhexanoyl-CoA. (S)-Hydroxyhexanoyl-CoA <=> trans-Hex-2-enoyl-CoA + H2O (R04749, EC 4.2.1.17). Catalysed by enoyl-CoA hydratase: H7H31_08700; 3-hydroxyacyl-CoA dehydrogenase / enoyl-CoA hydratase / 3-hydroxybutyryl-CoA epimerase: H7H31_29925.
23. (S)-Hydroxyhexanoyl-CoA <=> 3-Oxohexanoyl-CoA. (S)-Hydroxyhexanoyl-CoA + NAD+ <=> 3-Oxohexanoyl-CoA + NADH + H+ (R04748, EC 1.1.1.35). Catalysed by 3-hydroxyacyl-CoA dehydrogenase / enoyl-CoA hydratase / 3-hydroxybutyryl-CoA epimerase: H7H31_29925.
24. 3-Oxohexanoyl-CoA <=> Butanoyl-CoA + Acetyl-CoA. Acetyl-CoA + Butanoyl-CoA <=> CoA + 3-Oxohexanoyl-CoA (R01177, EC 2.3.1.16, 2.3.1.9). Catalysed by acetyl-CoA C-acetyltransferase: H7H31_09035, H7H31_22000, H7H31_25865, H7H31_29920; acetyl-CoA acyltransferase: H7H31_06490.
25. Butanoyl-CoA <=> Crotonoyl-CoA. Butanoyl-CoA + FAD <=> FADH2 + Crotonoyl-CoA (R01175, EC 1.3.8.1, 1.3.8.7). Catalysed by butyryl-CoA dehydrogenase: H7H31_02535; acyl-CoA dehydrogenase: H7H31_05185, H7H31_06615.
26. Crotonoyl-CoA <=> (S)-3-Hydroxybutanoyl-CoA. (S)-3-Hydroxybutanoyl-CoA <=> Crotonoyl-CoA + H2O (R03026, EC 4.2.1.17). Catalysed by enoyl-CoA hydratase: H7H31_08700; 3-hydroxyacyl-CoA dehydrogenase / enoyl-CoA hydratase / 3-hydroxybutyryl-CoA epimerase: H7H31_29925.
27. (S)-3-Hydroxybutanoyl-CoA <=> Acetoacetyl-CoA. (S)-3-Hydroxybutanoyl-CoA + NAD+ <=> Acetoacetyl-CoA + NADH + H+ (R01975, EC 1.1.1.35). Catalysed by 3-hydroxyacyl-CoA dehydrogenase / enoyl-CoA hydratase / 3-hydroxybutyryl-CoA epimerase: H7H31_29925.
28. Acetoacetyl-CoA <=> Acetyl-CoA. 2 Acetyl-CoA <=> CoA + Acetoacetyl-CoA (R00238, EC 2.3.1.16, 2.3.1.9). Catalysed by acetyl-CoA C-acetyltransferase: H7H31_09035, H7H31_22000, H7H31_25865, H7H31_29920; acetyl-CoA acyltransferase: H7H31_06490.

[Fatty acid biosynthesis, initiation (module M00082, partly present)]
1. Acetyl-CoA => Malonyl-CoA. ATP + Acetyl-CoA + HCO3- <=> ADP + Orthophosphate + Malonyl-CoA (R00742, EC 6.4.1.2). Catalysed by acetyl-CoA/propionyl-CoA/long-chain acyl-CoA carboxylase, biotin carboxylase, biotin carboxyl carrier protein: H7H31_18375, H7H31_21735.
2. Malonyl-CoA => Malonyl-[acyl-carrier protein]. Malonyl-CoA + Acyl-carrier protein <=> CoA + Malonyl-[acyl-carrier protein] (R01626, EC 2.3.1.39). Catalysed by [acyl-carrier-protein] S-malonyltransferase: H7H31_05645, fabD (H7H31_18360), H7H31_25530.
3. From the substrate of step 1: Acetyl-CoA => Acetyl-[acyl-carrier protein]. Reaction R01624. No gene is listed for this step.
4. Acetyl-[acyl-carrier protein] + Malonyl-[acyl-carrier protein] => Acetoacetyl-[acp]. Acetyl-[acyl-carrier protein] + Malonyl-[acyl-carrier protein] <=> Acetoacetyl-[acp] + CO2 + Acyl-carrier protein (R04355, EC 2.3.1.179). Catalysed by 3-oxoacyl-[acyl-carrier-protein] synthase II: H7H31_03510, H7H31_16440, H7H31_18290, H7H31_18295, H7H31_18300, H7H31_18305, H7H31_18340, H7H31_18345, H7H31_23805, H7H31_23810, fabF (H7H31_25515), H7H31_31260.
  Alternative to steps 3-4: Acetyl-CoA + Malonyl-[acyl-carrier protein] => Acetoacetyl-[acp]. Acetyl-CoA + Malonyl-[acyl-carrier protein] <=> Acetoacetyl-[acp] + CoA + CO2 (R10707, EC 2.3.1.180). Catalysed by 3-oxoacyl-[acyl-carrier-protein] synthase III: H7H31_10135, H7H31_25525, H7H31_26445.

[Further reactions]
  Acetoacetyl-[acp] => (3R)-3-Hydroxybutanoyl-[acyl-carrier protein]. (3R)-3-Hydroxybutanoyl-[acyl-carrier protein] + NADP+ <=> Acetoacetyl-[acp] + NADPH + H+ (R04533, EC 1.1.1.100). Catalysed by 3-oxoacyl-[acyl-carrier protein] reductase: fabG (H7H31_01585), H7H31_01685, H7H31_03415, H7H31_06085, H7H31_10205, fabG (H7H31_18325), H7H31_25955, H7H31_28120, fabG (H7H31_28200), fabG (H7H31_30880), H7H31_33305.
  (3R)-3-Hydroxybutanoyl-[acyl-carrier protein] => But-2-enoyl-[acyl-carrier protein]. (3R)-3-Hydroxybutanoyl-[acyl-carrier protein] <=> But-2-enoyl-[acyl-carrier protein] + H2O (R04428, EC 4.2.1.59). Catalysed by 3-hydroxyacyl-[acyl-carrier-protein] dehydratase: H7H31_18275, H7H31_18280, H7H31_18330, H7H31_18335.
  Butyryl-[acp] + Malonyl-[acyl-carrier protein] => 3-Oxohexanoyl-[acp]. Butyryl-[acp] + Malonyl-[acyl-carrier protein] <=> 3-Oxohexanoyl-[acp] + CO2 + Acyl-carrier protein (R04952, EC 2.3.1.179). Catalysed by 3-oxoacyl-[acyl-carrier-protein] synthase II: H7H31_03510, H7H31_16440, H7H31_18290, H7H31_18295, H7H31_18300, H7H31_18305, H7H31_18340, H7H31_18345, H7H31_23805, H7H31_23810, fabF, H7H31_31260.
  3-Oxohexanoyl-[acp] => (3R)-3-Hydroxyhexanoyl-[acyl-carrier protein]. (3R)-3-Hydroxyhexanoyl-[acyl-carrier protein] + NADP+ <=> 3-Oxohexanoyl-[acp] + NADPH + H+ (R04953, EC 1.1.1.100). Catalysed by 3-oxoacyl-[acyl-carrier protein] reductase: fabG, H7H31_01685, H7H31_03415, H7H31_06085, H7H31_10205, H7H31_25955, H7H31_28120, H7H31_33305.
  (3R)-3-Hydroxyhexanoyl-[acyl-carrier protein] => trans-Hex-2-enoyl-[acp]. (3R)-3-Hydroxyhexanoyl-[acyl-carrier protein] <=> trans-Hex-2-enoyl-[acp] + H2O (R04954, EC 4.2.1.59). Catalysed by 3-hydroxyacyl-[acyl-carrier-protein] dehydratase: H7H31_18275, H7H31_18280, H7H31_18330, H7H31_18335.
  Hexanoyl-[acp] + Malonyl-[acyl-carrier protein] => 3-Oxooctanoyl-[acp]. Hexanoyl-[acp] + Malonyl-[acyl-carrier protein] <=> 3-Oxooctanoyl-[acp] + CO2 + Acyl-carrier protein (R04957, EC 2.3.1.179). Catalysed by 3-oxoacyl-[acyl-carrier-protein] synthase II: H7H31_03510, H7H31_16440, H7H31_18290, H7H31_18295, H7H31_18300, H7H31_18305, H7H31_18340, H7H31_18345, H7H31_23805, H7H31_23810, fabF, H7H31_31260.
  3-Oxooctanoyl-[acp] => (3R)-3-Hydroxyoctanoyl-[acyl-carrier protein]. (3R)-3-Hydroxyoctanoyl-[acyl-carrier protein] + NADP+ <=> 3-Oxooctanoyl-[acp] + NADPH + H+ (R04536, EC 1.1.1.100). Catalysed by 3-oxoacyl-[acyl-carrier protein] reductase: fabG, H7H31_01685, H7H31_03415, H7H31_06085, H7H31_10205, H7H31_25955, H7H31_28120, H7H31_33305.
  (3R)-3-Hydroxyoctanoyl-[acyl-carrier protein] => trans-Oct-2-enoyl-[acp]. (3R)-3-Hydroxyoctanoyl-[acyl-carrier protein] <=> trans-Oct-2-enoyl-[acp] + H2O (R04537, EC 4.2.1.59). Catalysed by 3-hydroxyacyl-[acyl-carrier-protein] dehydratase: H7H31_18275, H7H31_18280, H7H31_18330, H7H31_18335.
  Octanoyl-[acp] + Malonyl-[acyl-carrier protein] => 3-Oxodecanoyl-[acp]. Octanoyl-[acp] + Malonyl-[acyl-carrier protein] <=> 3-Oxodecanoyl-[acp] + CO2 + Acyl-carrier protein (R04960, EC 2.3.1.179). Catalysed by 3-oxoacyl-[acyl-carrier-protein] synthase II: H7H31_03510, H7H31_16440, H7H31_18290, H7H31_18295, H7H31_18300, H7H31_18305, H7H31_18340, H7H31_18345, H7H31_23805, H7H31_23810, fabF, H7H31_31260.
  3-Oxodecanoyl-[acp] => (3R)-3-Hydroxydecanoyl-[acyl-carrier protein]. (3R)-3-Hydroxydecanoyl-[acyl-carrier protein] + NADP+ <=> 3-Oxodecanoyl-[acp] + NADPH (R04534, EC 1.1.1.100). Catalysed by 3-oxoacyl-[acyl-carrier protein] reductase: fabG, H7H31_01685, H7H31_03415, H7H31_06085, H7H31_10205, H7H31_25955, H7H31_28120, H7H31_33305.
  (3R)-3-Hydroxydecanoyl-[acyl-carrier protein] => trans-Dec-2-enoyl-[acp]. (3R)-3-Hydroxydecanoyl-[acyl-carrier protein] <=> trans-Dec-2-enoyl-[acp] + H2O (R04535, EC 4.2.1.59). Catalysed by 3-hydroxyacyl-[acyl-carrier-protein] dehydratase: H7H31_18275, H7H31_18280, H7H31_18330, H7H31_18335.
  Decanoyl-[acp] + Malonyl-[acyl-carrier protein] => 3-Oxododecanoyl-[acp]. Decanoyl-[acp] + Malonyl-[acyl-carrier protein] <=> 3-Oxododecanoyl-[acp] + CO2 + Acyl-carrier protein (R04963, EC 2.3.1.179). Catalysed by 3-oxoacyl-[acyl-carrier-protein] synthase II: H7H31_03510, H7H31_16440, H7H31_18290, H7H31_18295, H7H31_18300, H7H31_18305, H7H31_18340, H7H31_18345, H7H31_23805, H7H31_23810, fabF, H7H31_31260.
  3-Oxododecanoyl-[acp] => (3R)-3-Hydroxydodecanoyl-[acyl-carrier protein]. (3R)-3-Hydroxydodecanoyl-[acyl-carrier protein] + NADP+ <=> 3-Oxododecanoyl-[acp] + NADPH + H+ (R04964, EC 1.1.1.100). Catalysed by 3-oxoacyl-[acyl-carrier protein] reductase: fabG, H7H31_01685, H7H31_03415, H7H31_06085, H7H31_10205, H7H31_25955, H7H31_28120, H7H31_33305.
  (3R)-3-Hydroxydodecanoyl-[acyl-carrier protein] => trans-Dodec-2-enoyl-[acp]. (3R)-3-Hydroxydodecanoyl-[acyl-carrier protein] <=> trans-Dodec-2-enoyl-[acp] + H2O (R04965, EC 4.2.1.59). Catalysed by 3-hydroxyacyl-[acyl-carrier-protein] dehydratase: H7H31_18275, H7H31_18280, H7H31_18330, H7H31_18335.
  Dodecanoyl-[acyl-carrier protein] + Malonyl-[acyl-carrier protein] => 3-Oxotetradecanoyl-[acp]. Dodecanoyl-[acyl-carrier protein] + Malonyl-[acyl-carrier protein] <=> 3-Oxotetradecanoyl-[acp] + CO2 + Acyl-carrier protein (R04726, EC 2.3.1.179). Catalysed by 3-oxoacyl-[acyl-carrier-protein] synthase II: H7H31_03510, H7H31_16440, H7H31_18290, H7H31_18295, H7H31_18300, H7H31_18305, H7H31_18340, H7H31_18345, H7H31_23805, H7H31_23810, fabF, H7H31_31260.
  3-Oxotetradecanoyl-[acp] => (3R)-3-Hydroxytetradecanoyl-[acyl-carrier protein]. (3R)-3-Hydroxytetradecanoyl-[acyl-carrier protein] + NADP+ <=> 3-Oxotetradecanoyl-[acp] + NADPH + H+ (R04566, EC 1.1.1.100). Catalysed by 3-oxoacyl-[acyl-carrier protein] reductase: fabG, H7H31_01685, H7H31_03415, H7H31_06085, H7H31_10205, H7H31_25955, H7H31_28120, H7H31_33305.
  (3R)-3-Hydroxytetradecanoyl-[acyl-carrier protein] => trans-Tetradec-2-enoyl-[acp]. (3R)-3-Hydroxytetradecanoyl-[acyl-carrier protein] <=> trans-Tetradec-2-enoyl-[acp] + H2O (R04568, EC 4.2.1.59). Catalysed by 3-hydroxyacyl-[acyl-carrier-protein] dehydratase: H7H31_18275, H7H31_18280, H7H31_18330, H7H31_18335.
  Tetradecanoyl-[acp] + Malonyl-[acyl-carrier protein] => 3-Oxohexadecanoyl-[acp]. Tetradecanoyl-[acp] + Malonyl-[acyl-carrier protein] <=> 3-Oxohexadecanoyl-[acp] + CO2 + Acyl-carrier protein (R04968, EC 2.3.1.179). Catalysed by 3-oxoacyl-[acyl-carrier-protein] synthase II: H7H31_03510, H7H31_16440, H7H31_18290, H7H31_18295, H7H31_18300, H7H31_18305, H7H31_18340, H7H31_18345, H7H31_23805, H7H31_23810, fabF, H7H31_31260.
  3-Oxohexadecanoyl-[acp] => (3R)-3-Hydroxypalmitoyl-[acyl-carrier protein]. (3R)-3-Hydroxypalmitoyl-[acyl-carrier protein] + NADP+ <=> 3-Oxohexadecanoyl-[acp] + NADPH + H+ (R04543, EC 1.1.1.100). Catalysed by 3-oxoacyl-[acyl-carrier protein] reductase: fabG, H7H31_01685, H7H31_03415, H7H31_06085, H7H31_10205, H7H31_25955, H7H31_28120, H7H31_33305.
  (3R)-3-Hydroxypalmitoyl-[acyl-carrier protein] => trans-Hexadec-2-enoyl-[acp]. (3R)-3-Hydroxypalmitoyl-[acyl-carrier protein] <=> trans-Hexadec-2-enoyl-[acp] + H2O (R04544, EC 4.2.1.59). Catalysed by 3-hydroxyacyl-[acyl-carrier-protein] dehydratase: H7H31_18275, H7H31_18280, H7H31_18330, H7H31_18335.
  Hexadecanoic acid => Palmitoyl-CoA. ATP + Hexadecanoic acid + CoA <=> AMP + Palmitoyl-CoA + Diphosphate (R01280, EC 6.2.1.3). Catalysed by long-chain-fatty-acid---CoA ligase: H7H31_05195, H7H31_05650, H7H31_13720, H7H31_24740, H7H31_26845, H7H31_29265.
  Hexadecanoyl-[acp] => 3-Oxostearoyl-[acp]. Hexadecanoyl-[acp] + Malonyl-[acyl-carrier protein] <=> 3-Oxostearoyl-[acp] + Acyl-carrier protein + CO2 (R07762, EC 2.3.1.179). Catalysed by 3-oxoacyl-[acyl-carrier-protein] synthase II: H7H31_03510, H7H31_16440, H7H31_18290, H7H31_18295, H7H31_18300, H7H31_18305, H7H31_18340, H7H31_18345, H7H31_23805, H7H31_23810, fabF, H7H31_31260.
  3-Oxostearoyl-[acp] => (3R)-3-Hydroxyoctadecanoyl-[acyl-carrier protein]. 3-Oxostearoyl-[acp] + NADPH + H+ <=> (3R)-3-Hydroxyoctadecanoyl-[acyl-carrier protein] + NADP+ (R07763, EC 1.1.1.100). Catalysed by 3-oxoacyl-[acyl-carrier protein] reductase: fabG, H7H31_01685, H7H31_03415, H7H31_06085, H7H31_10205, H7H31_25955, H7H31_28120, H7H31_33305.
  (3R)-3-Hydroxyoctadecanoyl-[acyl-carrier protein] => (2E)-Octadecenoyl-[acp]. (3R)-3-Hydroxyoctadecanoyl-[acyl-carrier protein] <=> (2E)-Octadecenoyl-[acp] + H2O (R07764, EC 2.3.1.-, 4.2.1.-). Catalysed by 3-hydroxyacyl-[acyl-carrier-protein] dehydratase: H7H31_18275, H7H31_18280, H7H31_18330, H7H31_18335.
  Links Octadecanoyl-[acyl-carrier protein] and Oleoyl-[acyl-carrier protein]. Octadecanoyl-[acyl-carrier protein] + 2 Reduced ferredoxin + Oxygen + 2 H+ <=> Oleoyl-[acyl-carrier protein] + 2 Oxidized ferredoxin + 2 H2O (R03370, EC 1.14.19.2). Catalysed by acyl-[acyl-carrier protein] desaturase: H7H31_03535, H7H31_24260.
  Links Stearoyl-CoA and Oleoyl-CoA. Stearoyl-CoA + 2 Ferrocytochrome b5 + Oxygen + 2 H+ <=> Oleoyl-CoA + 2 Ferricytochrome b5 + 2 H2O (R02222, EC 1.14.19.1). Catalysed by stearoyl-CoA desaturase (Delta-9 desaturase): H7H31_12005.
  Links Stearoyl-CoA and Oleoyl-CoA. Stearoyl-CoA + NADPH + H+ + Oxygen <=> Oleoyl-CoA + NADP+ + 2 H2O (R12048, EC 1.14.19.-). Catalysed by NADPH-dependent stearoyl-CoA 9-desaturase: H7H31_31150; stearoyl-CoA 9-desaturase NADPH oxidoreductase: H7H31_31155.

[Modules complete in this genome]
  beta-Oxidation, acyl-CoA synthesis (M00086)
  beta-Oxidation (M00087)
